# Monobactam biosynthesis - Bacillus licheniformis DSM 13 = ATCC 14580
KEGG pathway bld00261
Organism: Bacillus licheniformis DSM 13 = ATCC 14580 (Prokaryotes > Bacteria > Bacilli > Bacillus)
The steps and any description are KEGG's general ones. This genome's genes are matched to them by orthology.
Class: Metabolism > Biosynthesis of other secondary metabolites

[Reactions]
* L-4-Hydroxyphenylglycine + L-Arginine + L-Serine => Nocardicin G. 5 ATP + 3 L-4-Hydroxyphenylglycine + L-Arginine + L-Serine + H2O <=> 5 AMP + 5 Diphosphate + Nocardicin G + L-4-Hydroxyphenylglycyl-L-arginine (R10880). Catalysed by MbtH protein: BLi03897.
* L-Aspartate => 4-Phospho-L-aspartate. ATP + L-Aspartate <=> ADP + 4-Phospho-L-aspartate (R00480, EC 2.7.2.4). Catalysed by aspartate kinase: yclM (BLi00462), dapG (BLi01901), lysC (BLi02996).
* Sulfate => Adenylyl sulfate. ATP + Sulfate <=> Diphosphate + Adenylyl sulfate (R00529, EC 2.7.7.4). Catalysed by sulfate adenylyltransferase: sat (BLi01780).
* Pyruvate + L-Aspartate 4-semialdehyde => (2S,4S)-4-Hydroxy-2,3,4,5-tetrahydrodipicolinate. L-Aspartate 4-semialdehyde + Pyruvate <=> (2S,4S)-4-Hydroxy-2,3,4,5-tetrahydrodipicolinate + H2O (R10147, EC 4.3.3.7). Catalysed by 4-hydroxy-tetrahydrodipicolinate synthase: dapA1 (BLi01902), BLi03503, dapA2 (BLi03702).
* (2S,4S)-4-Hydroxy-2,3,4,5-tetrahydrodipicolinate => 2,3,4,5-Tetrahydrodipicolinate. 2,3,4,5-Tetrahydrodipicolinate + NAD+ + H2O <=> (2S,4S)-4-Hydroxy-2,3,4,5-tetrahydrodipicolinate + NADH + H+ (R04198, EC 1.17.1.8). Catalysed by 4-hydroxy-tetrahydrodipicolinate reductase: dapB (BLi02384).
* (2S,4S)-4-Hydroxy-2,3,4,5-tetrahydrodipicolinate => 2,3,4,5-Tetrahydrodipicolinate. 2,3,4,5-Tetrahydrodipicolinate + NADP+ + H2O <=> (2S,4S)-4-Hydroxy-2,3,4,5-tetrahydrodipicolinate + NADPH + H+ (R04199, EC 1.17.1.8). Catalysed by 4-hydroxy-tetrahydrodipicolinate reductase: dapB.

[Other genes on the map]
* asd (BLi01900): aspartate-semialdehyde dehydrogenase Asd [K00133; EC 1.2.1.11]
